One subsystem of Path2Models BMID000000141959, a genome-scale metabolic model of Hyphomonas neptunium (strain ATCC 15444): 7 reactions and 9 genes.
The model assigns no subsystems; reactions are grouped by the KEGG pathway of their KEGG reaction, so a group may be only a fragment of its pathway. Arrows are two-way because the pipeline did not curate directions.

reaction | equation | compartment | EC | gene rule | PMID
2-phenylacetamide amidohydrolase | H(+) + H2O + 2-phenylacetamide <-> H(+) + NH4(+) + phenylacetate | intracellular | 3.5.1.4 | HNE_1334 | -
R05551 | H2O + acrylamide <-> acrylate + NH4(+) | intracellular | 3.5.1.4, 3.5.1.49 | HNE_1334 or MetaCyc_GI69_1220_MONOMER or MetaCyc_GI69_1334_MONOMER | -
Acrylonitrile aminohydrolase | H(+) + 2 H2O + acrylonitrile <-> H(+) + acrylate + NH4(+) | intracellular | 3.5.5.1, 3.5.5.5, 3.5.5.7 | - | -
Homogentisate:oxygen 1,2-oxidoreductase (decyclizing) | H(+) + 4-maleylacetoacetate <-> homogentisate + dioxygen | intracellular | 1.13.11.5 | - | -
acrylamide hydro-lyase | H2O + acrylonitrile <-> acrylamide | intracellular | 4.2.1.66, 4.2.1.84 | - | -
4-Maleylacetoacetate cis-trans-isomerase | 4-maleylacetoacetate <-> 4-fumarylacetoacetate(2-) | intracellular | 5.2.1.2 | MetaCyc_GI69_1993_MONOMER | -
4-fumarylacetoacetate fumarylhydrolase | H2O + 4-fumarylacetoacetate(2-) <-> H(+) + acetoacetate + fumarate(2-) | intracellular | 3.7.1.2 | HNE_2896 or MetaCyc_GI69_839_MONOMER or MetaCyc_GI69_2138_MONOMER or MetaCyc_GI69_2218_MONOMER or MetaCyc_GI69_2897_MONOMER | -

Genes: HNE_2896, MetaCyc_GI69_839_MONOMER, MetaCyc_GI69_2138_MONOMER, MetaCyc_GI69_2218_MONOMER, MetaCyc_GI69_2897_MONOMER, HNE_1334, MetaCyc_GI69_1220_MONOMER, MetaCyc_GI69_1334_MONOMER, MetaCyc_GI69_1993_MONOMER

Subsystem: Styrene degradation